Histidine metabolism in Actinomyces turicensis ACS-279-V-Col4
Subsystem of AGORA 1.03 Actinomyces turicensis ACS-279-V-Col4, a genome-scale metabolic model of Actinomyces turicensis ACS-279-V-Col4. It holds 12 reactions and 13 genes.

1. ATP phosphoribosyltransferase (ATPPRT), EC 2.4.2.17
   ATP + 5-Phospho-alpha-D-ribose 1-diphosphate => Diphosphate + 1-(5-Phosphoribosyl)-ATP  (cytosol)
   Genes: 883077.3.peg.1477 or 883077.3.peg.815

2. phosphoribosyl-ATP pyrophosphatase (PRATPP), EC 3.6.1.31
   H2O + 1-(5-Phosphoribosyl)-ATP => H+ + Diphosphate + 1-(5-Phosphoribosyl)-AMP  (cytosol)
   Genes: g.28017.CDS.491 and g.28017.CDS.207

3. phosphoribosyl-AMP cyclohydrolase (PRAMPC), EC 3.5.4.19
   H2O + 1-(5-Phosphoribosyl)-AMP => 1-(5-Phosphoribosyl)-5-[(5-phosphoribosylamino)methylideneamino]imidazole-4-carboxamide  (cytosol)
   Genes: g.28017.CDS.207 and g.28017.CDS.491

4. 1-(5-phosphoribosyl)-5-[(5-phosphoribosylamino)methylideneamino)imidazole-4-carboxamide isomerase (PRMICI), EC 5.3.1.16
   1-(5-Phosphoribosyl)-5-[(5-phosphoribosylamino)methylideneamino]imidazole-4-carboxamide <=> 5-[(5-phospho-1-deoxyribulos-1-ylamino)methylideneamino]-1-(5-phosphoribosyl)imidazole-4-carboxamide  (cytosol)
   Genes: g.28017.CDS.1539

5. Imidazole-glycerol-3-phosphate synthase (IG3PS), EC 2.4.2.-, 4.1.3.-, 4.3.2.
   L-glutamine + 5-[(5-phospho-1-deoxyribulos-1-ylamino)methylideneamino]-1-(5-phosphoribosyl)imidazole-4-carboxamide => 5-Amino-1-(5-Phospho-D-ribosyl)imidazole-4-carboxamide + D-erythro-1-(Imidazol-4-yl)glycerol 3-phosphate + L-glutamate(1-) + H+  (cytosol)
   Genes: 883077.3.peg.1478

6. imidazoleglycerol-phosphate dehydratase (IGPDH), EC 4.2.1.19
   D-erythro-1-(Imidazol-4-yl)glycerol 3-phosphate => H2O + 3-(Imidazol-4-yl)-2-oxopropyl phosphate  (cytosol)
   Genes: 883077.3.peg.1480

7. Histidinol-phosphate aminotransferase (EC 2.6.1.9) (HSTPTr)
   2-Oxoglutarate + L-Histidinol phosphate <=> L-glutamate(1-) + 3-(Imidazol-4-yl)-2-oxopropyl phosphate  (cytosol)
   Genes: 883077.3.peg.1481

8. formimidoylglutamase (FGLU), EC 3.5.3.8
   N-Formimidoyl-L-glutamate + H2O + H+ => Formamide + L-glutamate(1-)  (cytosol)
   Genes: g.28017.CDS.1189

9. histidinol-phosphatase (HISTP), EC 3.1.3.15
   H2O + L-Histidinol phosphate => L-Histidinol + phosphate  (cytosol)
   Genes: 883077.3.peg.1592

10. histidinol dehydrogenase (HISTD), EC 1.1.1.23
   H2O + L-Histidinol + 2 NAD+ => 3 H+ + L-histidine + 2 NADH  (cytosol)
   Genes: 883077.3.peg.1482 or 883077.3.peg.814

11. L-histidinol:NAD+ oxidoreductase (HISTDOX)
   L-Histidinol + NAD+ <=> H+ + L-Histidinal + NADH  (cytosol)
   Genes: g.28017.CDS.1071 or g.28017.CDS.1071

12. L-histidinal:NAD+ oxidoreductase (HISTLOX)
   H2O + L-Histidinal + NAD+ => 2 H+ + L-histidine + NADH  (cytosol)
   Genes: g.28017.CDS.1071 or g.28017.CDS.1071

Genes: 883077.3.peg.1477, 883077.3.peg.815, g.28017.CDS.1189, 883077.3.peg.1482, 883077.3.peg.814, g.28017.CDS.1071, 883077.3.peg.1592, 883077.3.peg.1481, 883077.3.peg.1478, 883077.3.peg.1480, g.28017.CDS.207, g.28017.CDS.491, g.28017.CDS.1539